One subsystem of KBase model GCF_000317125.1, a genome-scale metabolic model of Chroococcidiopsis thermalis PCC 7203: 14 reactions and 21 genes.
The model file names no subsystems; reactions are grouped by the subsystem or pathway that their identifiers have in BiGG, VMH, KEGG or MetaCyc, so a group may be only a fragment of its pathway.

reaction | equation | compartment | EC | gene rule | PMID
L-Aspartic acid:oxygen oxidoreductase (deaminating) | H2O + O2 + L-Aspartate → NH3 + H2O2 + Oxaloacetate | cytosol | 1.4.3.16, 1.4.3.2 | CHRO_RS17140 | -
L-Aspartate:2-oxoglutarate aminotransferase | 2-Oxoglutarate + L-Aspartate ⇌ L-Glutamate + Oxaloacetate | cytosol | 2.6.1.1 | CHRO_RS25990 and CHRO_RS20295 and CHRO_RS25625 and CHRO_RS24255 and CHRO_RS14300 | -
L-glutamine:D-fructose-6-phosphate isomerase (deaminating) | L-Glutamine + D-fructose-6-phosphate ⇌ L-Glutamate + D-Glucosamine phosphate | cytosol | 2.6.1.16 | CHRO_RS03855 | -
(S)-1-pyrroline-5-carboxylate:NAD+ oxidoreductase | 2 H2O + NAD + 1-Pyrroline-5-carboxylate ⇌ NADH + L-Glutamate + H+ | cytosol | 1.5.1.12 | CHRO_RS25615 | -
L-Glutamate:NAD+ oxidoreductase (deaminating) | H2O + NAD + L-Glutamate ⇌ NADH + NH3 + 2-Oxoglutarate + H+ | cytosol | 1.4.1.2, 1.4.1.3, 1.4.1.4 | CHRO_RS07105 | -
L-Glutamate:NADP+ oxidoreductase (deaminating) | H2O + NADP + L-Glutamate ⇌ NADPH + NH3 + 2-Oxoglutarate + H+ | cytosol | 1.4.1.3, 1.4.1.4 | CHRO_RS07105 | -
L-Glutamate:NADP+ oxidoreductase (transaminating) | NADP + 2 L-Glutamate ⇌ NADPH + 2-Oxoglutarate + L-Glutamine + H+ | cytosol | 1.4.1.13 | CHRO_RS14985 and CHRO_RS14980 and CHRO_RS22775 | -
L-aspartate:L-glutamine amido-ligase (AMP-forming) | H2O + ATP + L-Aspartate + L-Glutamine → PPi + AMP + L-Glutamate + 2 H+ + L-Asparagine | cytosol | 6.3.5.4 | CHRO_RS01940 | -
L-Glutamate:ammonia ligase (ADP-forming) | ATP + NH3 + L-Glutamate → ADP + Phosphate + L-Glutamine + H+ | cytosol | 6.3.1.2 | CHRO_RS23140 and CHRO_RS22790 | -
L-Glutamine amidohydrolase | H2O + L-Glutamine → NH3 + L-Glutamate | cytosol | 3.5.1.2, 3.5.1.38, 6.3.5.4 | CHRO_RS08535 or CHRO_RS00200 | -
Succinate-semialdehyde:NAD+ oxidoreductase | H2O + NAD + 4-Oxobutanoate → NADH + Succinate + 2 H+ | cytosol | 1.2.1.16, 1.2.1.24 | CHRO_RS09365 | -
L-Alanine:NAD+ oxidoreductase (deaminating) | H2O + NAD + L-Alanine ⇌ NADH + NH3 + Pyruvate + H+ | cytosol | 1.4.1.1 | CHRO_RS13365 | -
L-Citrulline:L-aspartate ligase (AMP-forming) | ATP + L-Aspartate + Citrulline ⇌ PPi + AMP + 2 H+ + L-Argininosuccinate | cytosol | 6.3.4.5 | CHRO_RS13240 | -
2-(Nomega-L-arginino)succinate arginine-lyase (fumarate-forming) | L-Argininosuccinate ⇌ L-Arginine + Fumarate | cytosol | 4.3.2.1 | CHRO_RS16960 | -

Subsystem: Alanine, aspartate and glutamate metabolism